THIAZOLE-SYN-GS1 in an organism or community that the file does not name
Subsystem of 374_genome (pavan-kumar-s/community_modelling), a genome-scale metabolic model of an organism or community that the file does not name. It holds 3 reactions and 2 genes.

- H+ + Pyruvate + Glyceraldehyde3-phosphate → CO2 + 1-deoxy-D-xylulose5-phosphate in the cytosol. 1-Deoxy-D-xylulose-5-phosphate pyruvate-lyase (carboxylating) (EC 2.2.1.7, 4.1.3.37), encoded by NODE_1_216681_214963.
- L-Cysteine + a [ThiI sulfur-carrier protein]-L-cysteine → L-Alanine + a ThiI persulfide in the cytosol. RXN-9787 (EC 2.8.1.7), encoded by NODE_1_672045_670858.
- 2 Reducedferredoxin + a ThiI persulfide + Adenylated-ThiS-Proteins → AMP + 2 Oxidizedferredoxin + a [ThiI sulfur-carrier protein]-L-cysteine + C-terminal Gly-NH-CH(2)-C(O)SH residue in the cytosol. RXN-9788 (EC 2.8.1.7), encoded by NODE_1_672045_670858.